AGORA2 Escherichia coli 3003: Aminobenzoate degradation
Organism: Escherichia coli 3003
4 reactions and 6 genes.

1. 4 hydroxybenzoate carboxy lyase phenol forming
   4-hydroxybenzoate + H+ <-> CO2 + Phenol  (cytosol)
   Genes: EC3003_RS21865
   MetaNetX MNXR7063

2. 4-Nitrophenyl phosphate phosphohydrolase, EC 3.1.3.1, 3.1.3.2, 3.1.3.41
   4-nitrophenyl phosphate(2-) + H2O -> H+ + phosphate + 4-Hydroxynitrobenzene, p-Nitrophenol  (cytosol)
   Genes: (EC3003_RS02200 or WP_000814389.1) or WP_000114251.1
   MetaNetX MNXR6332

3. ATP:anthranilate N-adenylyltransferase
   anthranilate + ATP <-> N-Adenylylanthranilate + Diphosphate  (cytosol)
   Genes: EC3003_RS01210

4. Acylamide aminohydrolase, EC 3.5.1.4
   Benzamide + H2O -> benzoate + Ammonium  (cytosol)
   Genes: EC3003_RS01460
   MetaNetX MNXR93869